Pantothenate and CoA biosynthesis in Gardnerella pickettii 00703Bmash
Subsystem of 698958.3 (emmamglass/bacterialvaginosis_interactions), a genome-scale metabolic model of Gardnerella pickettii 00703Bmash. It holds 9 reactions and 7 genes.
The model file names no subsystems; reactions are grouped by the subsystem or pathway that their identifiers have in BiGG, VMH, KEGG or MetaCyc, so a group may be only a fragment of its pathway.
Identifiers like gvh:HMPREF9231_0309 are KEGG genes, often of other species, which seem to stand in for this genome's matching genes.

reaction | equation | compartment | EC | gene rule | PMID
CoA:apo-[acyl-carrier-protein] pantetheinephosphotransferase | apo-ACP + CoA <=> Adenosine 3-5-bisphosphate + ACP | cytosol | 2.7.8.-, 2.7.8.7 | gvh:HMPREF9231_0309 | -
(R)-Pantoate:NADP+ 2-oxidoreductase | Pantoate + NADP <=> 2-Dehydropantoate + NADPH + H+ | cytosol | 1.1.1.169 | gvh:HMPREF9231_0081 | -
Acetolactate Synthase | 2 Pyruvate + H+ => ALCTT + CO2 | cytosol | 2.2.1.6 | gvg:HMPREF0421_20896 | -
ATP:pantothenate 4'-phosphotransferase | Pantetheine + ATP <=> Phosphopantetheine + ADP + H+ | cytosol | 2.7.1.33, 2.7.1.34 | gvh:HMPREF9231_0649 | -
Pantetheine-Phosphate Adenylyltransferase | Phosphopantetheine + ATP => Dephospho-CoA + PPi | cytosol | 2.7.7.3 | gvh:HMPREF9231_0402 | -
Dephospho-Coa Kinase | ATP + Dephospho-CoA => ADP + CoA + H+ | cytosol | 2.7.1.24 | gvg:HMPREF0421_20978 or gvh:HMPREF9231_0594 | -
ATP:pantothenate 4'-phosphotransferase | N-Pantothenoylcysteine + ATP <=> (R)-4'-Phosphopantothenoyl-L-cysteine + ADP + H+ | cytosol | 2.7.1.33 | gvh:HMPREF9231_0649 | -
(R)-pantetheine amidohydrolase | H2O + Pantetheine <=> Cysteamine + PAN | cytosol | 3.5.1.92 | - | -
ATP:pantothenate 4'-phosphotransferase | PAN + ATP <=> 4-phosphopantothenate + ADP + H+ | cytosol | 2.7.1.33 | gvh:HMPREF9231_0649 | -